C5-Branched dibasic acid metabolism - Mannheimia haemolytica USMARC_2286
KEGG pathway mhal00660
Organism: Mannheimia haemolytica USMARC_2286 (Prokaryotes > Bacteria > other Gammaproteobacteria > Mannheimia)
The steps and any description are KEGG's general ones. This genome's genes are matched to them by orthology.
Class: Metabolism > Carbohydrate metabolism

[Isoleucine biosynthesis, pyruvate => 2-oxobutanoate (module M00535, partly present)]
(1) Pyruvate => (R)-2-Methylmalate. Reaction R07399. No gene is listed for this step.
(2) (R)-2-Methylmalate <=> 2-Methylmaleate. (R)-2-Methylmalate <=> 2-Methylmaleate + H2O (R03896, EC 4.2.1.35). Catalysed by 3-isopropylmalate/(R)-2-methylmalate dehydratase large subunit: N220_02580; 3-isopropylmalate/(R)-2-methylmalate dehydratase small subunit: leuD (N220_02575).
(3) 2-Methylmaleate <=> D-erythro-3-Methylmalate. 2-Methylmaleate + H2O <=> D-erythro-3-Methylmalate (R03898, EC 4.2.1.35). Catalysed by 3-isopropylmalate/(R)-2-methylmalate dehydratase large subunit: N220_02580; 3-isopropylmalate/(R)-2-methylmalate dehydratase small subunit: leuD.
(4) D-erythro-3-Methylmalate <=> 2-Oxobutanoate. 2-Oxobutanoate + CO2 + NADH + H+ <=> D-erythro-3-Methylmalate + NAD+ (R00994, EC 1.1.1.85). Catalysed by 3-isopropylmalate dehydrogenase: N220_05850.

[Further reactions]
  Pyruvate => (S)-2-Acetolactate. (S)-2-Acetolactate + CO2 <=> 2 Pyruvate (R00226, EC 2.2.1.6). Catalysed by acetolactate synthase I/II/III large subunit: N220_02780, N220_06885; acetolactate synthase I/III small subunit: ilvH (N220_06890); acetolactate synthase II small subunit: N220_02775.
  Itaconate <=> Itaconyl-CoA. ATP + Itaconate + CoA <=> ADP + Orthophosphate + Itaconyl-CoA (R02404, EC 6.2.1.5). Catalysed by succinyl-CoA synthetase alpha subunit: N220_05740; succinyl-CoA synthetase beta subunit: sucC (N220_05745).
